A KEGG organism pathway
Organism: Xenorhabdus bovienii SS-2004 (Prokaryotes > Bacteria > Enterobacteria > Xenorhabdus)
The steps and any description are KEGG's general ones. This genome's genes are matched to them by orthology.

## Reactions
- Benzoyl phosphate => Benzoate. Benzoyl phosphate + H2O <=> Benzoate + Orthophosphate (R01421, EC 3.6.1.7). Catalysed by acylphosphatase: yccX (XBJ1_0762).
- Phenol => 4-Hydroxybenzoate. 4-Hydroxybenzoate <=> Phenol + CO2 (R01238, EC 4.1.1.61). Catalysed by flavin prenyltransferase: ubiX (XBJ1_2958).
- Crotonoyl-CoA => (S)-3-Hydroxybutanoyl-CoA. (S)-3-Hydroxybutanoyl-CoA <=> Crotonoyl-CoA + H2O (R03026, EC 4.2.1.17). Catalysed by enoyl-CoA hydratase: paaF (XBJ1_0122).

The pathway described above: Aminobenzoate degradation - Xenorhabdus bovienii SS-2004
KEGG pathway xbo00627
Class: Metabolism > Xenobiotics biodegradation and metabolism
